Cardiolipin Biosynthesis CL(a-13:0/a-21:0/i-19:0/i-19:0) (SMP0044858, PW045762)

Organism: Homo sapiens
Category: Disease

Summary:
Cardiolipin (CL) is an important component of the inner mitochondrial membrane where it constitutes about 20% of the total lipid composition. It is essential for the optimal function of numerous enzymes that are involved in mitochondrial energy metabolism. (Wikipedia) Cardiolipin biosynthesis occurs mainly in the mitochondria, but there also exists an alternative synthesis route for CDP-diacylglycerol that takes place in the endoplasmic reticulum. This second route may supplement this pathway. All membrane-localized enzymes are coloured dark green in the image. First, dihydroxyacetone phosphate (or glycerone phosphate) from glycolysis is used by the cytosolic enzyme glycerol-3-phosphate dehydrogenase [NAD(+)] to synthesize sn-glycerol 3-phosphate. Second, the mitochondrial outer membrane enzyme glycerol-3-phosphate acyltransferase esterifies an acyl-group to the sn-1 position of sn-glycerol 3-phosphate to form 1-acyl-sn-glycerol 3-phosphate (lysophosphatidic acid or LPA). Third, the enzyme 1-acyl-sn-glycerol-3-phosphate acyltransferase converts LPA into phosphatidic acid (PA or 1,2-diacyl-sn-glycerol 3-phosphate) by esterifying an acyl-group to the sn-2 position of the glycerol backbone. PA is then transferred to the inner mitochondrial membrane to continue cardiolipin synthesis. Fourth, magnesium-dependent phosphatidate cytidylyltransferase catalyzes the conversion of PA into CDP-diacylglycerol. Fifth, CDP-diacylglycerol--glycerol-3-phosphate 3-phosphatidyltransferase synthesizes phosphatidylglycerophosphate (PGP). Sixth, phosphatidylglycerophosphatase and protein-tyrosine phosphatase dephosphorylates PGP to form phosphatidylglycerol (PG). Last, cardiolipin synthase catalyzes the synthesis of cardiolipin by transferring a phosphatidyl group from a second CDP-diacylglycerol to PG. It requires a divalent metal cation cofactor. Newly synthesized cardiolipins undergo remodeling, a process carried out by the enzyme tafazzin. A mutated tafazzin gene disrupts this post-synthetic remodeling and causes Barth syndrome (BTHS), an X-linked human disease (PMID: 16973164). BTHS patients seem to lack acyl specificity and consequently, many potential cardiolipin species can exist (PMID: 16226238).

Steps:
1. NADH + Dihydroxyacetone phosphate + Hydrogen Ion => NAD + Glycerol 3-phosphate; enzyme: Glycerol-3-phosphate dehydrogenase [NAD(+)], cytoplasmic (GPD1)
2. Anteisotridecanoyl-CoA + Glycerol 3-phosphate => Coenzyme A + LPA(a-13:0/0:0); enzyme: Glycerol-3-phosphate acyltransferase 1, mitochondrial (GPAM)
3. Anteisoheneicosanoyl-CoA + LPA(a-13:0/0:0) => Coenzyme A + PA(a-13:0/a-21:0); enzyme: 1-acyl-sn-glycerol-3-phosphate acyltransferase epsilon (AGPAT5)
4. Cytidine triphosphate + PA(a-13:0/a-21:0) => CDP-DG(a-13:0/a-21:0) + Pyrophosphate; enzyme: Phosphatidate cytidylyltransferase 2 (CDS2); EC 2.7.7.41
5. CDP-DG(a-13:0/a-21:0) + Glycerol 3-phosphate => Cytidine monophosphate + PGP(a-13:0/a-21:0); enzyme: CDP-diacylglycerol--glycerol-3-phosphate 3-phosphatidyltransferase, mitochondrial (PGS1); EC 2.7.8.5
6. PGP(a-13:0/a-21:0) + Water => PG(a-13:0/a-21:0) + Phosphate; enzyme: Phosphatidylglycerophosphatase and protein-tyrosine phosphatase 1 (PTPMT1)
7. PG(a-13:0/a-21:0) + CDP-DG(i-19:0/i-19:0) => Cytidine monophosphate + CL(a-13:0/a-21:0/i-19:0/i-19:0); enzyme: Cardiolipin synthase (CRLS1)

Linked pathways:
Glycolysis via Dihydroxyacetone phosphate

Proteins:
Phosphatidate cytidylyltransferase 2 (CDS2, O95674); Cardiolipin synthase (CRLS1, Q9UJA2); CDP-diacylglycerol--glycerol-3-phosphate 3-phosphatidyltransferase, mitochondrial (PGS1, Q32NB8); Glycerol-3-phosphate acyltransferase 1, mitochondrial (GPAM, Q9HCL2); Glycerol-3-phosphate dehydrogenase [NAD(+)], cytoplasmic (GPD1, P21695); Phosphatidylglycerophosphatase and protein-tyrosine phosphatase 1 (PTPMT1, Q8WUK0); 1-acyl-sn-glycerol-3-phosphate acyltransferase epsilon (AGPAT5, Q9NUQ2)

Metabolites:
Anteisoheneicosanoyl-CoA; Anteisotridecanoyl-CoA; CDP-DG(a-13:0/a-21:0); CDP-DG(i-19:0/i-19:0); CL(a-13:0/a-21:0/i-19:0/i-19:0); Coenzyme A; Cytidine monophosphate; Cytidine triphosphate; Dihydroxyacetone phosphate; Glycerol 3-phosphate; Hydrogen Ion; LPA(a-13:0/0:0); NAD; NADH; PA(a-13:0/a-21:0); PG(a-13:0/a-21:0); PGP(a-13:0/a-21:0); Phosphate; Pyrophosphate; Water

References:
PMID 16678169, PMID 21173190, PMID 22409430, PMID 18238778, PMID 16460752, PMID 24549054, PMID 7772607, PMID 14702039, PMID 17974005